# Arginine biosynthesis - Streptomyces sp. RLB1-33
KEGG pathway strl00220
Organism: Streptomyces sp. RLB1-33 (Prokaryotes > Bacteria > Actinomycetota > Streptomyces)
The steps and any description are KEGG's general ones. This genome's genes are matched to them by orthology.
Class: Metabolism > Amino acid metabolism

Ornithine-ammonia cycle (module M00978, complete in this genome):
1) Ammonia => L-Glutamine. ATP + L-Glutamate + Ammonia <=> ADP + Orthophosphate + L-Glutamine (R00253, EC 6.3.1.2). Catalysed by glutamine synthetase: HEP84_13240, glnA (HEP84_16950), glnII (HEP84_17010), glnA (HEP84_17200).
2) L-Glutamine => Carbamoyl phosphate. 2 ATP + L-Glutamine + HCO3- + H2O <=> 2 ADP + Orthophosphate + L-Glutamate + Carbamoyl phosphate (R00575, EC 6.3.5.5). Catalysed by carbamoyl-phosphate synthase large subunit: carB (HEP84_12365); carbamoyl-phosphate synthase small subunit: carA (HEP84_12370).
3) Carbamoyl phosphate => L-Citrulline. Carbamoyl phosphate + L-Ornithine <=> Orthophosphate + L-Citrulline (R01398, EC 2.1.3.3). Catalysed by ornithine carbamoyltransferase: argF (HEP84_37835), argF (HEP84_48815).
4) L-Citrulline => N-(L-Arginino)succinate. ATP + L-Citrulline + L-Aspartate <=> AMP + Diphosphate + N-(L-Arginino)succinate (R01954, EC 6.3.4.5). Catalysed by argininosuccinate synthase: argG (HEP84_02595), HEP84_12885.
5) N-(L-Arginino)succinate => L-Arginine. N-(L-Arginino)succinate <=> Fumarate + L-Arginine (R01086, EC 4.3.2.1). Catalysed by argininosuccinate lyase: argH (HEP84_12880).
6) L-Arginine => CO2 + Ammonia. L-Arginine + 2 H2O <=> L-Ornithine + CO2 + 2 Ammonia (R13308, EC 3.5.3.27). Catalysed by arginine dihydrolase: ddaH (HEP84_10650), ddaH (HEP84_17355).

Ornithine biosynthesis, glutamate => ornithine (module M00028, complete in this genome):
1) L-Glutamate => N-Acetyl-L-glutamate. Acetyl-CoA + L-Glutamate <=> CoA + N-Acetyl-L-glutamate (R00259, EC 2.3.1.1). Catalysed by amino-acid N-acetyltransferase: HEP84_29065; glutamate N-acetyltransferase / amino-acid N-acetyltransferase: argJ (HEP84_12955); N-acetylglutamate synthase: HEP84_33040.
2) N-Acetyl-L-glutamate => N-Acetyl-L-glutamate 5-phosphate. ATP + N-Acetyl-L-glutamate <=> ADP + N-Acetyl-L-glutamate 5-phosphate (R02649, EC 2.7.2.8). Catalysed by acetylglutamate kinase: argB (HEP84_12950).
3) N-Acetyl-L-glutamate 5-phosphate => N-Acetyl-L-glutamate 5-semialdehyde. N-Acetyl-L-glutamate 5-semialdehyde + Orthophosphate + NADP+ <=> N-Acetyl-L-glutamate 5-phosphate + NADPH + H+ (R03443, EC 1.2.1.38). Catalysed by N-acetyl-gamma-glutamyl-phosphate reductase: argC (HEP84_12960).
4) N-Acetyl-L-glutamate 5-semialdehyde => N-Acetylornithine. N-Acetylornithine + 2-Oxoglutarate <=> N-Acetyl-L-glutamate 5-semialdehyde + L-Glutamate (R02283, EC 2.6.1.11). Catalysed by acetylornithine/N-succinyldiaminopimelate aminotransferase: HEP84_12945.
5) N-Acetylornithine <=> L-Ornithine. N-Acetylornithine + L-Glutamate <=> L-Ornithine + N-Acetyl-L-glutamate (R02282, EC 2.3.1.35). Catalysed by glutamate N-acetyltransferase / amino-acid N-acetyltransferase: argJ.

Further reactions:
L-Glutamate <=> Ammonia. L-Glutamate + NAD+ + H2O <=> 2-Oxoglutarate + Ammonia + NADH + H+ (R00243, EC 1.4.1.2, 1.4.1.3). Catalysed by glutamate dehydrogenase (NAD(P)+): HEP84_43820; glutamate dehydrogenase: HEP84_21800.
Ammonia <=> Carbamoyl phosphate. ATP + Ammonia + HCO3- <=> ADP + Carbamoyl phosphate + H2O (R00150, EC 2.7.2.2). Catalysed by carbamate kinase: HEP84_48820.
L-Glutamate <=> Ammonia. L-Glutamate + NADP+ + H2O <=> 2-Oxoglutarate + Ammonia + NADPH + H+ (R00248, EC 1.4.1.3). Catalysed by glutamate dehydrogenase (NAD(P)+): HEP84_43820.
L-Arginine <=> L-Citrulline. L-Arginine + H2O <=> L-Citrulline + Ammonia (R00552, EC 3.5.3.6). Catalysed by arginine deiminase: HEP84_07295, HEP84_48810.
L-Arginine <=> L-Citrulline. 2 L-Arginine + 3 Reduced flavodoxin + 4 Oxygen <=> 2 L-Citrulline + 2 Nitric oxide + 3 Oxidized flavodoxin + 4 H2O (R11711, EC 1.14.14.47). Catalysed by nitric-oxide synthase, bacterial: HEP84_09800.
L-Glutamine => Ammonia. L-Glutamine + H2O <=> L-Glutamate + Ammonia (R00256, EC 3.5.1.2, 6.3.5.5). Catalysed by glutaminase: HEP84_08870; carbamoyl-phosphate synthase large subunit: carB; carbamoyl-phosphate synthase small subunit: carA; phosphoribosylformylglycinamidine synthase subunit PurQ / glutaminase: purQ (HEP84_25315).
Urea <=> Urea-1-carboxylate. ATP + Urea + HCO3- <=> ADP + Orthophosphate + Urea-1-carboxylate (R00774, EC 6.3.4.6). Catalysed by urea/guanidine carboxylase: HEP84_13390.
Urea-1-carboxylate => CO2. Urea-1-carboxylate + H2O <=> 2 CO2 + 2 Ammonia (R00005, EC 3.5.1.54). Catalysed by allophanate hydrolase: atzF (HEP84_13395).
Urea => Ammonia + HCO3-. Urea + 2 H2O <=> HCO3- + 2 Ammonia (R13420, EC 3.5.1.5). Catalysed by urease subunit alpha: HEP84_10720, HEP84_35195, ureC (HEP84_47040); urease subunit beta: HEP84_10725; urease subunit gamma: HEP84_10730; urease subunit gamma/beta: HEP84_47035.
2-Oxoglutarate => L-Glutamate. L-Alanine + 2-Oxoglutarate <=> Pyruvate + L-Glutamate (R00258, EC 2.6.1.2). Catalysed by alanine-synthesizing transaminase: HEP84_32400, HEP84_39770.
2-Oxoglutarate => L-Glutamate. L-Aspartate + 2-Oxoglutarate <=> Oxaloacetate + L-Glutamate (R00355, EC 2.6.1.1). Catalysed by aspartate aminotransferase: HEP84_30310, HEP84_47440.

Modules complete in this genome:
Ornithine biosynthesis, glutamate => ornithine (M00028)
Arginine biosynthesis, ornithine => arginine (M00844)
Ornithine-ammonia cycle (M00978)
